Cardiolipin Biosynthesis CL(13:0/13:0/a-17:0/19:0) (PW308938)

Organism: Mus musculus
Category: Metabolic
Propagated by homology from PW226987

Summary
Cardiolipin (CL) is an important component of the inner mitochondrial membrane where it constitutes about 20% of the total lipid composition. It is essential for the optimal function of numerous enzymes that are involved in mitochondrial energy metabolism (Wikipedia). Cardiolipin biosynthesis occurs mainly in the mitochondria, but there also exists an alternative synthesis route for CDP-diacylglycerol that takes place in the endoplasmic reticulum. This second route may supplement this pathway. All membrane-localized enzymes are coloured dark green in the image. First, dihydroxyacetone phosphate (or glycerone phosphate) from glycolysis is used by the cytosolic enzyme glycerol-3-phosphate dehydrogenase [NAD(+)] to synthesize sn-glycerol 3-phosphate. Second, the mitochondrial outer membrane enzyme glycerol-3-phosphate acyltransferase esterifies an acyl-group to the sn-1 position of sn-glycerol 3-phosphate to form 1-acyl-sn-glycerol 3-phosphate (lysophosphatidic acid or LPA). Third, the enzyme 1-acyl-sn-glycerol-3-phosphate acyltransferase converts LPA into phosphatidic acid (PA or 1,2-diacyl-sn-glycerol 3-phosphate) by esterifying an acyl-group to the sn-2 position of the glycerol backbone. PA is then transferred to the inner mitochondrial membrane to continue cardiolipin synthesis. Fourth, magnesium-dependent phosphatidate cytidylyltransferase catalyzes the conversion of PA into CDP-diacylglycerol. Fifth, CDP-diacylglycerol--glycerol-3-phosphate 3-phosphatidyltransferase synthesizes phosphatidylglycerophosphate (PGP). Sixth, phosphatidylglycerophosphatase and protein-tyrosine phosphatase dephosphorylates PGP to form phosphatidylglycerol (PG). Last, cardiolipin synthase catalyzes the synthesis of cardiolipin by transferring a phosphatidyl group from a second CDP-diacylglycerol to PG. It requires a divalent metal cation cofactor.